Cardiolipin Biosynthesis CL(18:2(9Z,12Z)/18:3(9Z,12Z,15Z)/20:0/20:3(5Z,8Z,11Z)) (SMP0085341, PW086359)

Organism: Caenorhabditis elegans
Category: Metabolite Pathway / Metabolic

Description
Cardiolipin (CL) is an important component of the inner mitochondrial membrane where it constitutes about 20% of the total lipid composition. It is essential for the optimal function of numerous enzymes that are involved in mitochondrial energy metabolism (Wikipedia). Cardiolipin biosynthesis occurs mainly in the mitochondria, but there also exists an alternative synthesis route for CDP-diacylglycerol that takes place in the endoplasmic reticulum. This second route may supplement this pathway. All membrane-localized enzymes are coloured dark green in the image. First, dihydroxyacetone phosphate (or glycerone phosphate) from glycolysis is used by the cytosolic enzyme glycerol-3-phosphate dehydrogenase [NAD(+)] to synthesize sn-glycerol 3-phosphate. Second, the mitochondrial outer membrane enzyme glycerol-3-phosphate acyltransferase esterifies an acyl-group to the sn-1 position of sn-glycerol 3-phosphate to form 1-acyl-sn-glycerol 3-phosphate (lysophosphatidic acid or LPA). Third, the enzyme 1-acyl-sn-glycerol-3-phosphate acyltransferase converts LPA into phosphatidic acid (PA or 1,2-diacyl-sn-glycerol 3-phosphate) by esterifying an acyl-group to the sn-2 position of the glycerol backbone. PA is then transferred to the inner mitochondrial membrane to continue cardiolipin synthesis. Fourth, magnesium-dependent phosphatidate cytidylyltransferase catalyzes the conversion of PA into CDP-diacylglycerol. Fifth, CDP-diacylglycerol--glycerol-3-phosphate 3-phosphatidyltransferase synthesizes phosphatidylglycerophosphate (PGP). Sixth, phosphatidylglycerophosphatase and protein-tyrosine phosphatase dephosphorylates PGP to form phosphatidylglycerol (PG). Last, cardiolipin synthase catalyzes the synthesis of cardiolipin by transferring a phosphatidyl group from a second CDP-diacylglycerol to PG.

Reactions and transport
1. NADH + Dihydroxyacetone phosphate + Hydrogen Ion => NAD + Glycerol 3-phosphate; catalysed by Glycerol-3-phosphate dehydrogenase [NAD(+)], cytoplasmic (gpdh-2)
2. Linoleoyl-CoA + Glycerol 3-phosphate => Coenzyme A + LPA(18:2(9Z,12Z)/0:0); catalysed by Probable glycerol-3-phosphate acyltransferase, mitochondrial (acl-6)
3. alpha-Linolenoyl-CoA + LPA(18:2(9Z,12Z)/0:0) => Coenzyme A + PA(18:2(9Z,12Z)/18:3(9Z,12Z,15Z)); catalysed by Putative 1-acyl-sn-glycerol-3-phosphate acyltransferase acl-1 (acl-1)
4. Transport: PA(18:2(9Z,12Z)/18:3(9Z,12Z,15Z)) [Mitochondrial Outer Membrane] => PA(18:2(9Z,12Z)/18:3(9Z,12Z,15Z)) [Mitochondrial Inner Membrane]
5. PA(18:2(9Z,12Z)/18:3(9Z,12Z,15Z)) + Cytidine triphosphate => CDP-DG(18:2(9Z,12Z)/18:3(9Z,12Z,15Z)) + Pyrophosphate; catalysed by Phosphatidate cytidylyltransferase (cdgs-1); EC 2.7.7.41
6. CDP-DG(18:2(9Z,12Z)/18:3(9Z,12Z,15Z)) + Glycerol 3-phosphate => Cytidine monophosphate + PGP(18:2(9Z,12Z)/18:3(9Z,12Z,15Z)); catalysed by CDP-diacylglycerol--glycerol-3-phosphate 3-phosphatidyltransferase (pgs-1); EC 2.7.8.5
7. Water + PGP(18:2(9Z,12Z)/18:3(9Z,12Z,15Z)) => PG(18:2(9Z,12Z)/18:3(9Z,12Z,15Z)) + Phosphate; catalysed by Uncharacterized protein (F13D11.3)
8. PG(18:2(9Z,12Z)/18:3(9Z,12Z,15Z)) + CDP-DG(20:0/20:3(5Z,8Z,11Z)) => Cytidine monophosphate + CL(18:2(9Z,12Z)/18:3(9Z,12Z,15Z)/20:0/20:3(5Z,8Z,11Z)); catalysed by Probable cardiolipin synthase (CMP-forming) (crls-1)

Linked pathways
Glycolysis via Dihydroxyacetone phosphate

Proteins
Probable glycerol-3-phosphate dehydrogenase 2 (gpdh-2, P34517); Probable cardiolipin synthase (CMP-forming) (crls-1, O01916); Uncharacterized protein (F13D11.3, Q19388); CDP-diacylglycerol--glycerol-3-phosphate 3-phosphatidyltransferase (pgs-1, Q9BL79); Phosphatidate cytidylyltransferase (cdgs-1, P53439); Putative 1-acyl-sn-glycerol-3-phosphate acyltransferase acl-1 (acl-1, Q93841); Probable glycerol-3-phosphate acyltransferase, mitochondrial (acl-6, Q22949)

Metabolites
CDP-DG(18:2(9Z,12Z)/18:3(9Z,12Z,15Z)); CDP-DG(20:0/20:3(5Z,8Z,11Z)); CL(18:2(9Z,12Z)/18:3(9Z,12Z,15Z)/20:0/20:3(5Z,8Z,11Z)); Coenzyme A; Cytidine monophosphate; Cytidine triphosphate; Dihydroxyacetone phosphate; Glycerol 3-phosphate; Hydrogen Ion; LPA(18:2(9Z,12Z)/0:0); Linoleoyl-CoA; NAD; NADH; PA(18:2(9Z,12Z)/18:3(9Z,12Z,15Z)); PG(18:2(9Z,12Z)/18:3(9Z,12Z,15Z)); PGP(18:2(9Z,12Z)/18:3(9Z,12Z,15Z)); Phosphate; Pyrophosphate; Water; alpha-Linolenoyl-CoA

References
PMID 22409430, PMID 28978773, PMID 26121959, PMID 7906398, PMID 9851916, PMID 24449268